Glycolysis / Gluconeogenesis in Helicobacter pylori 26695-1
Subsystem of 1391726.3 (emmamglass/PATHGENN), a genome-scale metabolic model of Helicobacter pylori 26695-1. It holds 16 reactions and 21 genes.
The model file names no subsystems; reactions are grouped by the subsystem or pathway that their identifiers have in BiGG, VMH, KEGG or MetaCyc, so a group may be only a fragment of its pathway.
Identifiers like hpy:HP1110 are KEGG genes, often of other species, which seem to stand in for this genome's matching genes.

1. pyruvate synthase (rxn35453_c), EC 1.2.7.-, 1.2.7.1
   CoA + Pyruvate + 2 Oxidizedferredoxin <-> CO2 + Acetyl-CoA + 2 Reducedferredoxin + H+  (cytosol)
   Genes: hpy:HP1110 or hpy:HP1108 or hpy:HP1109 or hpy:HP0590 or hpy:HP0589 or hpy:HP1111

2. ATP:alpha-D-glucose 6-phosphotransferase (rxn38359_c), EC 2.7.1.1, 2.7.1.2
   ALPHA-D-GLUCOSE + ATP <-> 6-O-phosphonato-alpha-D-glucopyranose + ADP + H+  (cytosol)
   Genes: hpy:HP1103

3. RXN-6182 (rxn38399_c), EC 5.3.1.9
   6-O-phosphonato-alpha-D-glucopyranose <-> 6-O-phosphonato-beta-D-fructofuranose  (cytosol)
   Genes: hpy:HP1166

4. D-fructose 1,6-diphosphatase (rxn30665_c), EC 3.1.3.11
   H2O + 1,6-di-O-phosphonato-beta-D-fructofuranose <-> Phosphate + 6-O-phosphonato-beta-D-fructofuranose  (cytosol)
   Genes: hpy:HP1385

5. Glucokinase (rxn33404_c), EC 2.7.1.1, 2.7.1.2
   beta-D-Glucose + ATP <-> beta-D-Glucose 6-phosphate + ADP + H+  (cytosol)
   Genes: hpy:HP1103

6. Glucose-6-Phosphate Isomerase (rxn34220_c), EC 5.1.3.15, 5.3.1.9
   D-glucose-6-phosphate <-> beta-D-Glucose 6-phosphate  (cytosol)
   Genes: hpy:HP1166

7. Glucose-6-Phosphate Isomerase (rxn33486_c), EC 5.3.1.9
   beta-D-Glucose 6-phosphate <-> D-fructose-6-phosphate  (cytosol)
   Genes: hpy:HP1166

8. Acetyl-Coa Synthetase (rxn30338_c), EC 6.2.1.1
   ATP + CoA + Acetate -> PPi + AMP + Acetyl-CoA + H+  (cytosol)
   Genes: hpy:HP1045 or lok:Loa_02491

9. ALCOHOL-DEHYDROG-RXN (rxn38034_c), EC 1.1.1.1, 1.1.1.71
   Ethanol + NAD <-> NADH + H+ + Acetaldehyde  (cytosol)
   Genes: hya:HY04AAS1_1631

10. 1,6-Diphosphofructose aldolase (rxn38097_c), EC 4.1.2.13
   1,6-di-O-phosphonato-beta-D-fructofuranose <-> Glycerone-phosphate + Glyceraldehyde3-phosphate  (cytosol)
   Genes: hpy:HP0176

11. Triosephosphate Isomerase (rxn33035_c), EC 5.3.1.1
   Glyceraldehyde3-phosphate <-> Glycerone-phosphate  (cytosol)
   Genes: hpy:HP0194

12. 3-phosphoglyceraldehyde dehydrogenase (rxn38113_c), EC 1.2.1.12, 1.2.1.59
   NAD + Phosphate + Glyceraldehyde3-phosphate <-> NADH + H+ + 1,3-Bisphospho-D-glycerate  (cytosol)
   Genes: hpy:HP1346 or hpy:HP0921

13. 3-PGK (rxn38257_c), EC 2.7.2.3
   ATP + 3-Phosphoglycerate <-> 1,3-Bisphospho-D-glycerate + ADP  (cytosol)
   Genes: hpy:HP1345

14. Phosphoglucomutase (rxn33867_c), EC 5.4.2.2, 5.4.2.5
   Glucose-1-phosphate <-> D-glucose-6-phosphate  (cytosol)
   Genes: stur:STURON_00823 or hpy:HP1275

15. 2-Phospho-D-glycerate 2,3-phosphomutase (rxn35234_c), EC 5.4.2.1, 5.4.2.11, 5.4.2.12
   3-Phosphoglycerate <-> 2-Phospho-D-glycerate  (cytosol)
   Genes: hpy:HP0974

16. 14-3-2-protein (rxn37953_c), EC 4.2.1.11
   2-Phospho-D-glycerate <-> H2O + Phosphoenolpyruvate  (cytosol)
   Genes: hpy:HP0154